One subsystem of Klebsiella_aerogenes_MODEL (pavan-kumar-s/community_modelling), a genome-scale metabolic model of Klebsiella aerogenes: 20 reactions and 43 genes.
The model file names no subsystems; reactions are grouped by the subsystem or pathway that their identifiers have in BiGG, VMH, KEGG or MetaCyc, so a group may be only a fragment of its pathway.

1. phosphate-transporting ATPase, EC 3.6.3.27, 7.3.2.1
   H2O [cytosol] + ATP [cytosol] + Phosphate [extracellular space] => ADP [cytosol] + 2 Phosphate [cytosol] + H+ [cytosol]
   Genes: Klebsiella_aerogenes.CDS.3951 or Klebsiella_aerogenes.CDS.3950 or Klebsiella_aerogenes.CDS.3948 or Klebsiella_aerogenes.CDS.3949

2. Copper-transporting ATPase, EC 3.6.3.-, 3.6.3.4
   H2O [cytosol] + ATP [cytosol] + Cu2+ [cytosol] => ADP [cytosol] + Phosphate [cytosol] + Cu2+ [extracellular space] + H+ [cytosol]
   Genes: Klebsiella_aerogenes.CDS.3584 and Klebsiella_aerogenes.CDS.2538

3. O2 transport via diffusion
   O2 [extracellular space] => O2 [cytosol]

4. Proton sodium antiport
   2 H+ [cytosol] + Na+ [extracellular space] <=> 2 H+ [extracellular space] + Na+ [cytosol]
   Genes: Klebsiella_aerogenes.CDS.4793 or Klebsiella_aerogenes.CDS.4260 or Klebsiella_aerogenes.CDS.4664 or Klebsiella_aerogenes.CDS.4850 or Klebsiella_aerogenes.CDS.3953 or Klebsiella_aerogenes.CDS.2930 or Klebsiella_aerogenes.CDS.1574 or Klebsiella_aerogenes.CDS.1576 or Klebsiella_aerogenes.CDS.1573 or Klebsiella_aerogenes.CDS.1575 or Klebsiella_aerogenes.CDS.2560 or Klebsiella_aerogenes.CDS.3012 or Klebsiella_aerogenes.CDS.4216 or Klebsiella_aerogenes.CDS.3530

5. Cadmium-translocating P-type ATPase, EC 3.6.3.3, 3.6.3.46
   H2O [cytosol] + ATP [cytosol] + Cd2+ [cytosol] => ADP [cytosol] + Phosphate [cytosol] + H+ [cytosol] + Cd2+ [extracellular space]
   Genes: Klebsiella_aerogenes.CDS.3584 and Klebsiella_aerogenes.CDS.2538

6. FMNH2-dependent monooxygenase (sulfoacetate)
   O2 + FMNH2 + Sulfoacetate => H2O + Glyoxalate + FMN + H+ + Sulfite  (cytosol)
   Genes: Klebsiella_aerogenes.CDS.4191

7. calcium transport in/out via proton antiporter, EC 2.A.19.-.-
   Ca2+ [cytosol] + H+ [extracellular space] <=> Ca2+ [extracellular space] + H+ [cytosol]
   Genes: Klebsiella_aerogenes.CDS.2234 or Klebsiella_aerogenes.CDS.4524

8. zinc transport via ABC system, EC 3.A.1.15.-, 7.2.2.s
   H2O [cytosol] + ATP [cytosol] + Zn2+ [extracellular space] => ADP [cytosol] + Phosphate [cytosol] + Zn2+ [cytosol] + H+ [cytosol]
   Genes: (Klebsiella_aerogenes.CDS.1634 and Klebsiella_aerogenes.CDS.384) or (Klebsiella_aerogenes.CDS.1635 and Klebsiella_aerogenes.CDS.382) or (Klebsiella_aerogenes.CDS.383 and Klebsiella_aerogenes.CDS.1636)

9. ferrichrome transport via ABC system
   H2O [cytosol] + ATP [cytosol] + Ferrichrome [extracellular space] => ADP [cytosol] + Phosphate [cytosol] + H+ [cytosol] + Ferrichrome [cytosol]
   Genes: Klebsiella_aerogenes.CDS.3078 and Klebsiella_aerogenes.CDS.3077 and Klebsiella_aerogenes.CDS.3079

10. K(+)-importing ATPase, EC 3.6.3.12, 3.6.3.10
   H2O [cytosol] + ATP [cytosol] + K+ [extracellular space] => ADP [cytosol] + Phosphate [cytosol] + H+ [cytosol] + K+ [cytosol]
   Genes: Klebsiella_aerogenes.CDS.2749 or Klebsiella_aerogenes.CDS.2748 or Klebsiella_aerogenes.CDS.2750

11. FMN-dependent monooxygenase (taurine), EC 1.14.14.5
   O2 + Taurine + FMNH2 => H2O + FMN + H+ + Sulfite + Aminoacetaldehyde  (cytosol)
   Genes: Klebsiella_aerogenes.CDS.4191

12. sulfate-transporting ATPase, EC 3.6.3.25
   H2O [cytosol] + ATP [cytosol] + Sulfate [extracellular space] => ADP [cytosol] + Phosphate [cytosol] + Sulfate [cytosol] + H+ [cytosol]
   Genes: (Klebsiella_aerogenes.CDS.4233 and Klebsiella_aerogenes.CDS.4235 and Klebsiella_aerogenes.CDS.4234 and Klebsiella_aerogenes.CDS.4232) or Klebsiella_aerogenes.CDS.4222

13. cobalt (Co+2) transport via diffusion (extracellular to periplasm)
   Co2+ [cytosol] <=> Co2+ [extracellular space]
   Genes: Klebsiella_aerogenes.CDS.4825 and Klebsiella_aerogenes.CDS.4681

14. Mercury (Hg+2) ABC transporter (periplasm)
   H2O [cytosol] + ATP [cytosol] + Hg2+ [cytosol] => ADP [cytosol] + Phosphate [cytosol] + H+ [cytosol] + Hg2+ [extracellular space]
   Genes: Klebsiella_aerogenes.CDS.3584 and Klebsiella_aerogenes.CDS.2538

15. thiosulfate transport via ABC system, EC 3.6.3.25
   H2O [cytosol] + ATP [cytosol] + H2S2O3 [extracellular space] => ADP [cytosol] + Phosphate [cytosol] + H+ [cytosol] + H2S2O3 [cytosol]
   Genes: Klebsiella_aerogenes.CDS.4232 or Klebsiella_aerogenes.CDS.4235

16. FMNH2-dependent monooxygenase, EC 1.14.14.5
   O2 + FMNH2 + Isethionate => H2O + FMN + H+ + Sulfite + Glycolaldehyde  (cytosol)
   Genes: Klebsiella_aerogenes.CDS.4191

17. Chloride/proton antiport
   H+ [extracellular space] + 2 Cl- [cytosol] => H+ [cytosol] + 2 Cl- [extracellular space]
   Genes: Klebsiella_aerogenes.CDS.3081

18. enterobactin Fe(III) binding (spontaneous)
   Enterobactin + fe3 => Fe-enterochlin  (extracellular space)

19. Mg2+-importing ATPase, EC 3.6.3.2
   H2O [cytosol] + ATP [cytosol] + Mg [extracellular space] => ADP [cytosol] + Phosphate [cytosol] + H+ [cytosol] + Mg [cytosol]

20. magnesium transport in/out via permease (no H+), EC 1.A.35.-.-
   Mg [cytosol] <=> Mg [extracellular space]
   Genes: Klebsiella_aerogenes.CDS.4825 and Klebsiella_aerogenes.CDS.4681

Subsystem: Inorganic Ion Transport and Metabolism